uracil degradation I (reductive) in an organism or community that the file does not name
Subsystem of Andres (Talon-Jost/SynCom), a genome-scale metabolic model of an organism or community that the file does not name. It holds 11 reactions and 7 genes.

1. 5,6-Dihydrouracil:NADP+ oxidoreductase, EC 1.3.1.2
   NADP + Hydrouracil <-> H+ + NADPH + Uracil  (cytosol)
   Genes: gnl_DSMZ_unitig_0_quiver_consensus_2575375_2574680 and gnl_DSMZ_unitig_0_quiver_consensus_2576685_2575399

2. 5,6-Dihydrothymine:NADP+ oxidoreductase, EC 1.3.1.2
   NADP + Dihydrothymine <-> H+ + NADPH + Thymine  (cytosol)
   Genes: gnl_DSMZ_unitig_0_quiver_consensus_2575375_2574680 and gnl_DSMZ_unitig_0_quiver_consensus_2576685_2575399

3. 5,6-Dihydrouracil amidohydrolase, EC 3.5.2.2
   H2O + Hydrouracil -> H+ + 3-Ureidopropanoate  (cytosol)
   Genes: gnl_DSMZ_unitig_0_quiver_consensus_2578445_2577129

4. N-Carbamoyl-beta-alanine amidohydrolase, EC 3.5.1.6
   H2O + 2 H+ + 3-Ureidopropanoate -> CO2 + NH3 + beta-Alanine  (cytosol)
   Genes: gnl_DSMZ_unitig_0_quiver_consensus_2452151_2453044 or gnl_DSMZ_unitig_0_quiver_consensus_2580758_2581954 or gnl_DSMZ_unitig_0_quiver_consensus_379387_380238 or gnl_DSMZ_unitig_0_quiver_consensus_4772814_4771630

5. 5,6-Dihydrothymine amidohydrolase, EC 3.5.2.2
   H2O + Dihydrothymine <-> H+ + 3-Ureidoisobutyrate  (cytosol)
   Genes: gnl_DSMZ_unitig_0_quiver_consensus_2578445_2577129

6. 3-Ureidoisobutyrate amidohydrolase, EC 3.5.1.6
   H2O + 2 H+ + 3-Ureidoisobutyrate -> CO2 + NH3 + 3-Aminoisobutanoate  (cytosol)
   Genes: gnl_DSMZ_unitig_0_quiver_consensus_2452151_2453044 or gnl_DSMZ_unitig_0_quiver_consensus_2580758_2581954 or gnl_DSMZ_unitig_0_quiver_consensus_379387_380238 or gnl_DSMZ_unitig_0_quiver_consensus_4772814_4771630

7. 3-Ureidoisobutyrate amidohydrolase, EC 3.5.1.6
   H2O + 2 H+ + 3-Ureidoisobutyrate -> CO2 + NH3 + D-3-Amino-isobutanoate  (cytosol)
   Genes: gnl_DSMZ_unitig_0_quiver_consensus_2452151_2453044 or gnl_DSMZ_unitig_0_quiver_consensus_2580758_2581954 or gnl_DSMZ_unitig_0_quiver_consensus_379387_380238 or gnl_DSMZ_unitig_0_quiver_consensus_4772814_4771630

8. 3-Ureidoisobutyrate amidohydrolase, EC 3.5.1.6
   H2O + 2 H+ + 3-Ureidoisobutyrate -> CO2 + NH3 + L-3-Amino-isobutyrate  (cytosol)
   Genes: gnl_DSMZ_unitig_0_quiver_consensus_2452151_2453044 or gnl_DSMZ_unitig_0_quiver_consensus_2580758_2581954 or gnl_DSMZ_unitig_0_quiver_consensus_379387_380238 or gnl_DSMZ_unitig_0_quiver_consensus_4772814_4771630

9. 5,6-dihydro-5-fluorouracil:NADP+ 5-oxidoreductase, EC 1.3.1.2
   H+ + NADPH + 5-FU <-> NADP + 5-Fluorodihydrouracil  (cytosol)
   Genes: gnl_DSMZ_unitig_0_quiver_consensus_2575375_2574680 and gnl_DSMZ_unitig_0_quiver_consensus_2576685_2575399

10. 5,6-dihydro-5-fluorouracil amidohydrolase, EC 3.5.2.2
   H2O + 5-Fluorodihydrouracil <-> H+ + 2-Fluoro-3-ureidopropionic acid  (cytosol)
   Genes: gnl_DSMZ_unitig_0_quiver_consensus_2578445_2577129

11. alpha-fluoro-beta-ureidopropionic acid amidohydrolase, EC 3.5.1.6
   H2O + 2 H+ + 2-Fluoro-3-ureidopropionic acid -> CO2 + NH3 + alpha-Fluoro-beta-alanine  (cytosol)
   Genes: gnl_DSMZ_unitig_0_quiver_consensus_2452151_2453044 or gnl_DSMZ_unitig_0_quiver_consensus_2580758_2581954 or gnl_DSMZ_unitig_0_quiver_consensus_379387_380238 or gnl_DSMZ_unitig_0_quiver_consensus_4772814_4771630